Transport, periplasmatic in Helicobacter pylori Hp P 13b
Subsystem of AGORA2 Helicobacter pylori Hp P 13b, a genome-scale metabolic model of Helicobacter pylori Hp P 13b, version 2.01. It holds 211 reactions.
Reactions are grouped by the subsystem they have in other AGORA2 strains.

1. 7-Aminoclonazepam diffusion extracellular to periplasm
   7-Aminoclonazepam [extracellular] ⇌ 7-Aminoclonazepam [periplasm]

2. 7-Aminoclonazepam transport, reversible, hypothetical reaction, periplasmatic
   7-Aminoclonazepam [periplasm] ⇌ 7-Aminoclonazepam [cytoplasm]

3. acetoacetate diffusion extracellular to periplasm
   Acetoacetate [extracellular] ⇌ Acetoacetate [periplasm]

4. Acetoacetate Transport via Proton Symport, periplasmatic
   Acetoacetate [periplasm] + H+ [periplasm] ⇌ Acetoacetate [cytoplasm] + H+ [cytoplasm]

5. acetate diffusion extracellular to periplasm
   Acetate [extracellular] ⇌ Acetate [periplasm]

6. acetate transporter, periplasmatic
   Acetate [periplasm] ⇌ Acetate [cytoplasm]

7. Adenine diffusion extracellular to periplasm
   Adenine [extracellular] ⇌ Adenine [periplasm]

8. Adenosylcobalamin diffusion extracellular to periplasm
   Adenosylcobalamin [extracellular] ⇌ Adenosylcobalamin [periplasm]

9. Adenosylcobalamin transport via ABC system, periplasmatic
   Adenosylcobalamin [periplasm] + ATP [cytoplasm] + H2O [cytoplasm] → Adenosylcobalamin [cytoplasm] + ADP [cytoplasm] + H+ [cytoplasm] + phosphate [cytoplasm]

10. 2-Oxoglutarate diffusion extracellular to periplasm
   2-Oxoglutarate [extracellular] ⇌ 2-Oxoglutarate [periplasm]

11. 2-oxoglutarate reversible transport via symport, periplasmatic
   2-Oxoglutarate [periplasm] + H+ [periplasm] ⇌ 2-Oxoglutarate [cytoplasm] + H+ [cytoplasm]

12. L-alanyl-L-aspartate diffusion extracellular to periplasm
   L-alanyl-L-aspartate [extracellular] ⇌ L-alanyl-L-aspartate [periplasm]

13. L-alanyl-L-aspartate transport via ABC system, periplasmatic
   L-alanyl-L-aspartate [periplasm] + ATP [cytoplasm] + H2O [cytoplasm] → ADP [cytoplasm] + L-alanyl-L-aspartate [cytoplasm] + H+ [cytoplasm] + phosphate [cytoplasm]

14. L-alanyl-L-glutamine diffusion extracellular to periplasm
   L-alanyl-L-glutamine [extracellular] ⇌ L-alanyl-L-glutamine [periplasm]

15. L-alanyl-L-glutamine transport via ABC system, periplasmatic
   L-alanyl-L-glutamine [periplasm] + ATP [cytoplasm] + H2O [cytoplasm] → ADP [cytoplasm] + L-alanyl-L-glutamine [cytoplasm] + H+ [cytoplasm] + phosphate [cytoplasm]

16. L-alanyl-L-glutamate diffusion extracellular to periplasm
   L-alanyl-L-glutamate [extracellular] ⇌ L-alanyl-L-glutamate [periplasm]

17. L-alanyl-L-glutamate transport via ABC system, periplasmatic
   L-alanyl-L-glutamate [periplasm] + ATP [cytoplasm] + H2O [cytoplasm] → ADP [cytoplasm] + L-alanyl-L-glutamate [cytoplasm] + H+ [cytoplasm] + phosphate [cytoplasm]

18. L-alanylglycine diffusion extracellular to periplasm
   L-alanylglycine [extracellular] ⇌ L-alanylglycine [periplasm]

19. L-alanylglycine transport via ABC system, periplasmatic
   L-alanylglycine [periplasm] + ATP [cytoplasm] + H2O [cytoplasm] → ADP [cytoplasm] + L-alanylglycine [cytoplasm] + H+ [cytoplasm] + phosphate [cytoplasm]

20. L-alanyl-L-histidine diffusion extracellular to periplasm
   L-alanyl-L-histidine [extracellular] ⇌ L-alanyl-L-histidine [periplasm]

21. L-alanyl-L-histidine transport via ABC system, periplasmatic
   L-alanyl-L-histidine [periplasm] + ATP [cytoplasm] + H2O [cytoplasm] → ADP [cytoplasm] + L-alanyl-L-histidine [cytoplasm] + H+ [cytoplasm] + phosphate [cytoplasm]

22. L-alanyl-L-leucine diffusion extracellular to periplasm
   L-alanyl-L-leucine [extracellular] ⇌ L-alanyl-L-leucine [periplasm]

23. L-alanyl-L-leucine transport via ABC system, periplasmatic
   L-alanyl-L-leucine [periplasm] + ATP [cytoplasm] + H2O [cytoplasm] → ADP [cytoplasm] + L-alanyl-L-leucine [cytoplasm] + H+ [cytoplasm] + phosphate [cytoplasm]

24. L-alanyl-L-threonine diffusion extracellular to periplasm
   L-alanyl-L-threonine [extracellular] ⇌ L-alanyl-L-threonine [periplasm]

25. L-alanyl-L-threonine transport via ABC system, periplasmatic
   L-alanyl-L-threonine [periplasm] + ATP [cytoplasm] + H2O [cytoplasm] → ADP [cytoplasm] + L-alanyl-L-threonine [cytoplasm] + H+ [cytoplasm] + phosphate [cytoplasm]

26. L-alanine diffusion extracellular to periplasm
   L-alanine [extracellular] ⇌ L-alanine [periplasm]

27. L-Alanine Reversible Transport via Proton Symport, periplasmatic
   L-alanine [periplasm] + H+ [periplasm] ⇌ L-alanine [cytoplasm] + H+ [cytoplasm]

28. 7-Amino Nitrozepam diffusion extracellular to periplasm
   7-Amino Nitrozepam [extracellular] ⇌ 7-Amino Nitrozepam [periplasm]

29. 7-Amino Nitrozepam transport, reversible, hypothetical reaction, periplasmatic
   7-Amino Nitrozepam [periplasm] ⇌ 7-Amino Nitrozepam [cytoplasm]

30. L-arginine diffusion extracellular to periplasm
   L-arginine [extracellular] ⇌ L-arginine [periplasm]

31. L arginine transport in via proton symport, periplasmatic
   L-arginine [periplasm] + H+ [periplasm] → L-arginine [cytoplasm] + H+ [cytoplasm]

32. L-asparagine diffusion extracellular to periplasm
   L-asparagine [extracellular] ⇌ L-asparagine [periplasm]

33. L-asparagine reversible transport via proton symport, periplasmatic
   L-asparagine [periplasm] + H+ [periplasm] ⇌ L-asparagine [cytoplasm] + H+ [cytoplasm]

34. L-aspartate diffusion extracellular to periplasm
   L-aspartate [extracellular] ⇌ L-aspartate [periplasm]

35. L-aspartate reversible transport via proton symport, periplasmatic
   L-aspartate [periplasm] + H+ [periplasm] ⇌ L-aspartate [cytoplasm] + H+ [cytoplasm]

36. Biotin diffusion extracellular to periplasm
   Biotin [extracellular] ⇌ Biotin [periplasm]

37. butyrate diffusion extracellular to periplasm
   Butyrate [extracellular] ⇌ Butyrate [periplasm]

38. Butyrate Transport via Proton Symport, Reversible, periplasmatic
   Butyrate [periplasm] + H+ [periplasm] ⇌ Butyrate [cytoplasm] + H+ [cytoplasm]

39. Benzamide transport via proton symport, periplasm
   Benzamide [periplasm] + H+ [periplasm] ⇌ Benzamide [cytoplasm] + H+ [cytoplasm]

40. beta-glucuronidase reaction product export Benzoate, periplasmatic
   benzoate [cytoplasm] → benzoate [periplasm]

41. benzoate diffusion extracellular to periplasm
   benzoate [extracellular] ⇌ benzoate [periplasm]

42. chenodeoxycholate diffusion extracellular to periplasm
   chenodeoxycholate [extracellular] ⇌ chenodeoxycholate [periplasm]

43. calcium(2+) diffusion extracellular to periplasm, EC 3.6.3.8
   calcium(2+) [extracellular] ⇌ calcium(2+) [periplasm]

44. Calcium transport via proton antiport, irreversible, periplasmatic
   calcium(2+) [periplasm] + H+ [cytoplasm] → calcium(2+) [cytoplasm] + H+ [periplasm]

45. L-cysteinylglycine diffusion extracellular to periplasm
   L-cysteinylglycine [extracellular] ⇌ L-cysteinylglycine [periplasm]

46. L-cysteinylglycine transport via ABC system, periplasmatic
   ATP [cytoplasm] + L-cysteinylglycine [periplasm] + H2O [cytoplasm] → ADP [cytoplasm] + L-cysteinylglycine [cytoplasm] + H+ [cytoplasm] + phosphate [cytoplasm]

47. Chloramphenicol diffusion extracellular to periplasm
   Chloramphenicol [extracellular] ⇌ Chloramphenicol [periplasm]

48. Chloramphenicol transport, reversible, hypothetical reaction, periplasmatic
   Chloramphenicol [periplasm] ⇌ Chloramphenicol [cytoplasm]

49. Cholate diffusion extracellular to periplasm
   Cholate [extracellular] ⇌ Cholate [periplasm]

50. Chloride diffusion extracellular to periplasm
   Chloride [extracellular] ⇌ Chloride [periplasm]

51. Major Facilitator(MFS) TCDB:2.A.1.14.6, periplasmatic
   Chloride [periplasm] ⇌ Chloride [cytoplasm]

52. carbon dioxide diffusion extracellular to periplasm
   CO2 [extracellular] ⇌ CO2 [periplasm]

53. CO2 Transporter via Diffusion, periplasmatic
   CO2 [periplasm] ⇌ CO2 [cytoplasm]

54. Co2+ diffusion extracellular to periplasm
   Co2+ [extracellular] ⇌ Co2+ [periplasm]

55. cobalt transport in/out via permease (no H+), periplasmatic
   Co2+ [cytoplasm] ⇌ Co2+ [periplasm]

56. Cu2+ diffusion extracellular to periplasm
   Cu2+ [extracellular] ⇌ Cu2+ [periplasm]

57. Copper transport via ABC system, periplasmatic
   ATP [cytoplasm] + Cu2+ [periplasm] + H2O [cytoplasm] → ADP [cytoplasm] + Cu2+ [cytoplasm] + H+ [cytoplasm] + phosphate [cytoplasm]

58. L-cysteine diffusion extracellular to periplasm
   L-cysteine [extracellular] ⇌ L-cysteine [periplasm]

59. L-cysteine reversible transport via proton symport, periplasmatic
   L-cysteine [periplasm] + H+ [periplasm] ⇌ L-cysteine [cytoplasm] + H+ [cytoplasm]

60. Clonazepam diffusion extracellular to periplasm
   Clonazepam [extracellular] ⇌ Clonazepam [periplasm]

61. Clonazepam transport, reversible, hypothetical reaction, periplasmatic
   Clonazepam [periplasm] ⇌ Clonazepam [cytoplasm]

62. deoxycholic acid diffusion extracellular to periplasm
   deoxycholic acid [extracellular] ⇌ deoxycholic acid [periplasm]

63. glycochenodeoxycholate diffusion extracellular to periplasm
   glycochenodeoxycholate [extracellular] ⇌ glycochenodeoxycholate [periplasm]

64. Fe2+ diffusion extracellular to periplasm
   Fe2+ [extracellular] ⇌ Fe2+ [periplasm]

65. iron (II) transport via ABC system, periplasmatic
   ATP [cytoplasm] + Fe2+ [periplasm] + H2O [cytoplasm] → ADP [cytoplasm] + Fe2+ [cytoplasm] + H+ [cytoplasm] + phosphate [cytoplasm]

66. Fe3+ diffusion extracellular to periplasm
   Fe3+ [extracellular] ⇌ Fe3+ [periplasm]

67. iron (III) transport via ABC system, periplasmatic, EC 3.6.3.30
   ATP [cytoplasm] + Fe3+ [periplasm] + H2O [cytoplasm] → ADP [cytoplasm] + Fe3+ [cytoplasm] + H+ [cytoplasm] + phosphate [cytoplasm]

68. Folate diffusion extracellular to periplasm
   Folate [extracellular] ⇌ Folate [periplasm]

69. FOLt, periplasmatic
   Folate [periplasm] + H+ [periplasm] ⇌ Folate [cytoplasm] + H+ [cytoplasm]

70. Fumarate diffusion extracellular to periplasm
   Fumarate [extracellular] ⇌ Fumarate [periplasm]

71. fumarate reversible transport via symport, periplasmatic
   Fumarate [periplasm] + H+ [periplasm] ⇌ Fumarate [cytoplasm] + H+ [cytoplasm]

72. D-Galactose diffusion extracellular to periplasm
   D-Galactose [extracellular] ⇌ D-Galactose [periplasm]

73. D-Galactose Transport via Proton Symport, periplasmatic
   D-Galactose [periplasm] + 2 H+ [periplasm] ⇌ D-Galactose [cytoplasm] + 2 H+ [cytoplasm]

74. Glycocholate diffusion extracellular to periplasm
   glycocholate [extracellular] ⇌ glycocholate [periplasm]

75. D-gluconate diffusion extracellular to periplasm
   D-gluconate [extracellular] ⇌ D-gluconate [periplasm]

76. D-gluconate transport via proton symport, reversible, periplasmatic
   D-gluconate [periplasm] + H+ [periplasm] ⇌ D-gluconate [cytoplasm] + H+ [cytoplasm]

77. D-glucose diffusion extracellular to periplasm
   D-glucose [extracellular] ⇌ D-glucose [periplasm]

78. D-glucose transport in via proton symport, periplasmatic
   D-glucose [periplasm] + H+ [periplasm] → D-glucose [cytoplasm] + H+ [cytoplasm]

79. L-glutamine diffusion extracellular to periplasm
   L-glutamine [extracellular] ⇌ L-glutamine [periplasm]

80. L-glutamine transport via ABC system, periplasmatic, EC 3.6.3.21
   ATP [cytoplasm] + L-glutamine [periplasm] + H2O [cytoplasm] → ADP [cytoplasm] + L-glutamine [cytoplasm] + H+ [cytoplasm] + phosphate [cytoplasm]

81. L-glutamate diffusion extracellular to periplasm
   L-glutamate [extracellular] ⇌ L-glutamate [periplasm]

82. Na+/glutamate symport (reversible), periplasmatic
   L-glutamate [periplasm] + Sodium [periplasm] ⇌ L-glutamate [cytoplasm] + Sodium [cytoplasm]

83. Glycyl-L-asparagine diffusion extracellular to periplasm
   Glycyl-L-asparagine [extracellular] ⇌ Glycyl-L-asparagine [periplasm]

84. Glycyl-L-asparagine transport via ABC system, periplasmatic
   ATP [cytoplasm] + Glycyl-L-asparagine [periplasm] + H2O [cytoplasm] → ADP [cytoplasm] + Glycyl-L-asparagine [cytoplasm] + H+ [cytoplasm] + phosphate [cytoplasm]

85. Glycyl-L-aspartate diffusion extracellular to periplasm
   Glycyl-L-aspartate [extracellular] ⇌ Glycyl-L-aspartate [periplasm]

86. Glycyl-L-aspartate transport via ABC system, periplasmatic
   ATP [cytoplasm] + Glycyl-L-aspartate [periplasm] + H2O [cytoplasm] → ADP [cytoplasm] + Glycyl-L-aspartate [cytoplasm] + H+ [cytoplasm] + phosphate [cytoplasm]

87. glycine betaine diffusion extracellular to periplasm
   glycine betaine [extracellular] ⇌ glycine betaine [periplasm]

88. Glycine betaine transport via ABC system, periplasmatic
   ATP [cytoplasm] + glycine betaine [periplasm] + H2O [cytoplasm] → ADP [cytoplasm] + glycine betaine [cytoplasm] + H+ [cytoplasm] + phosphate [cytoplasm]

89. Gly-Cys diffusion extracellular to periplasm
   Gly-Cys [extracellular] ⇌ Gly-Cys [periplasm]

90. Gly-Cys ABC transporter, periplasmatic
   ATP [cytoplasm] + Gly-Cys [periplasm] + H2O [cytoplasm] → ADP [cytoplasm] + Gly-Cys [cytoplasm] + H+ [cytoplasm] + phosphate [cytoplasm]

91. Glycerol diffusion extracellular to periplasm
   Glycerol [extracellular] ⇌ Glycerol [periplasm]

92. Glycerol Transport via Channel, periplasmatic
   Glycerol [cytoplasm] ⇌ Glycerol [periplasm]

93. Glycyl-L-glutamine diffusion extracellular to periplasm
   Glycyl-L-glutamine [extracellular] ⇌ Glycyl-L-glutamine [periplasm]

94. Glycyl-L-glutamine transport via ABC system, periplasmatic
   ATP [cytoplasm] + Glycyl-L-glutamine [periplasm] + H2O [cytoplasm] → ADP [cytoplasm] + Glycyl-L-glutamine [cytoplasm] + H+ [cytoplasm] + phosphate [cytoplasm]

95. Glycyl-L-glutamate diffusion extracellular to periplasm
   Glycyl-L-glutamate [extracellular] ⇌ Glycyl-L-glutamate [periplasm]

96. Glycyl-L-glutamate transport via ABC system, periplasmatic
   ATP [cytoplasm] + Glycyl-L-glutamate [periplasm] + H2O [cytoplasm] → ADP [cytoplasm] + Glycyl-L-glutamate [cytoplasm] + H+ [cytoplasm] + phosphate [cytoplasm]

97. Glycylleucine diffusion extracellular to periplasm
   Glycylleucine [extracellular] ⇌ Glycylleucine [periplasm]

98. Transport of Glycylleucine by the Apical Pept1 Amino Acid Transporters, periplasmatic
   Glycylleucine [periplasm] + H+ [periplasm] → Glycylleucine [cytoplasm] + H+ [cytoplasm]

99. Glycyl-L-methionine diffusion extracellular to periplasm
   Glycyl-L-methionine [extracellular] ⇌ Glycyl-L-methionine [periplasm]

100. Glycyl-L-methionine transport via ABC system, periplasmatic
   ATP [cytoplasm] + Glycyl-L-methionine [periplasm] + H2O [cytoplasm] → ADP [cytoplasm] + Glycyl-L-methionine [cytoplasm] + H+ [cytoplasm] + phosphate [cytoplasm]

101. Glycylphenylalanine diffusion extracellular to periplasm
   Glycylphenylalanine [extracellular] ⇌ Glycylphenylalanine [periplasm]

102. Glycyl-L-phenylalanine transport via ABC system, periplasmatic
   ATP [cytoplasm] + Glycylphenylalanine [periplasm] + H2O [cytoplasm] → ADP [cytoplasm] + Glycylphenylalanine [cytoplasm] + H+ [cytoplasm] + phosphate [cytoplasm]

103. Glycylproline diffusion extracellular to periplasm
   Glycylproline [extracellular] ⇌ Glycylproline [periplasm]

104. Glycyl-L-proline transport via ABC system, periplasmatic
   ATP [cytoplasm] + Glycylproline [periplasm] + H2O [cytoplasm] → ADP [cytoplasm] + Glycylproline [cytoplasm] + H+ [cytoplasm] + phosphate [cytoplasm]

105. Glycyl-L-tyrosine diffusion extracellular to periplasm
   Glycyl-L-tyrosine [extracellular] ⇌ Glycyl-L-tyrosine [periplasm]

106. Glycyl-L-tyrosine transport via ABC system, periplasmatic
   ATP [cytoplasm] + Glycyl-L-tyrosine [periplasm] + H2O [cytoplasm] → ADP [cytoplasm] + Glycyl-L-tyrosine [cytoplasm] + H+ [cytoplasm] + phosphate [cytoplasm]

107. Glycine diffusion extracellular to periplasm
   Glycine [extracellular] ⇌ Glycine [periplasm]

108. Water diffusion extracellular to periplasm
   H2O [extracellular] ⇌ H2O [periplasm]

109. H2O Transport via Diffusion, periplasmatic
   H2O [periplasm] ⇌ H2O [cytoplasm]

110. Hydrogen sulfide diffusion extracellular to periplasm
   Hydrogen sulfide [extracellular] ⇌ Hydrogen sulfide [periplasm]

111. h2s transport (diffusion), periplasmatic
   Hydrogen sulfide [periplasm] ⇌ Hydrogen sulfide [cytoplasm]

112. L-histidine diffusion extracellular to periplasm
   L-histidine [extracellular] ⇌ L-histidine [periplasm]

113. L-histidine reversible transport via proton symport, periplasmatic
   H+ [periplasm] + L-histidine [periplasm] ⇌ H+ [cytoplasm] + L-histidine [cytoplasm]

114. Hypoxanthine diffusion extracellular to periplasm
   Hypoxanthine [extracellular] ⇌ Hypoxanthine [periplasm]

115. Hypoxanthine Transport, periplasmatic
   Hypoxanthine [periplasm] ⇌ Hypoxanthine [cytoplasm]

116. proton diffusion extracellular to periplasm
   H+ [extracellular] ⇌ H+ [periplasm]

117. L-isoleucine diffusion extracellular to periplasm
   L-isoleucine [extracellular] ⇌ L-isoleucine [periplasm]

118. L-isoleucine reversible transport via proton symport, periplasmatic
   H+ [periplasm] + L-isoleucine [periplasm] ⇌ H+ [cytoplasm] + L-isoleucine [cytoplasm]

119. potassium diffusion extracellular to periplasm
   potassium [extracellular] ⇌ potassium [periplasm]

120. potassium transport via uniport reversible (facilitated diffusion), periplasmatic
   potassium [periplasm] ⇌ potassium [cytoplasm]

121. ZN2t4, periplasmatic
   H+ [periplasm] + potassium [periplasm] + Zinc [cytoplasm] ⇌ H+ [cytoplasm] + potassium [cytoplasm] + Zinc [periplasm]

122. Zinc diffusion extracellular to periplasm
   Zinc [extracellular] ⇌ Zinc [periplasm]

123. L-lactate diffusion extracellular to periplasm
   L-lactate [extracellular] ⇌ L-lactate [periplasm]

124. L-Lactate Reversible Transport via Proton Symport, periplasmatic
   H+ [periplasm] + L-lactate [periplasm] ⇌ H+ [cytoplasm] + L-lactate [cytoplasm]

125. L-leucine diffusion extracellular to periplasm
   L-leucine [extracellular] ⇌ L-leucine [periplasm]

126. L-leucine reversible transport via proton symport, periplasmatic
   H+ [periplasm] + L-leucine [periplasm] ⇌ H+ [cytoplasm] + L-leucine [cytoplasm]

127. L-lysine diffusion extracellular to periplasm
   L-lysine [extracellular] ⇌ L-lysine [periplasm]

128. L-lysine transport out via proton antiport reversible, periplasmatic
   H+ [periplasm] + L-lysine [cytoplasm] ⇌ H+ [cytoplasm] + L-lysine [periplasm]

129. Glycodeoxycholic Acid diffusion extracellular to periplasm
   Glycodeoxycholic Acid [extracellular] ⇌ Glycodeoxycholic Acid [periplasm]

130. (S)-malate(2-) diffusion extracellular to periplasm
   L-malate [extracellular] ⇌ L-malate [periplasm]

131. na1[c]/malate symporter, periplasmatic
   L-malate [periplasm] + Sodium [periplasm] ⇌ L-malate [cytoplasm] + Sodium [cytoplasm]

132. L-malate reversible transport via proton symport, periplasmatic
   H+ [periplasm] + L-malate [periplasm] ⇌ H+ [cytoplasm] + L-malate [cytoplasm]

133. L-methionyl-L-alanine diffusion extracellular to periplasm
   L-methionyl-L-alanine [extracellular] ⇌ L-methionyl-L-alanine [periplasm]

134. L-methionyl-L-alanine transport via ABC system, periplasmatic
   ATP [cytoplasm] + H2O [cytoplasm] + L-methionyl-L-alanine [periplasm] → ADP [cytoplasm] + H+ [cytoplasm] + L-methionyl-L-alanine [cytoplasm] + phosphate [cytoplasm]

135. L-methionine-R-sulfoxide diffusion extracellular to periplasm
   L-methionine-R-sulfoxide [extracellular] ⇌ L-methionine-R-sulfoxide [periplasm]

136. L-methionine R-oxide transport via ABC system, periplasmatic
   ATP [cytoplasm] + H2O [cytoplasm] + L-methionine-R-sulfoxide [periplasm] → ADP [cytoplasm] + H+ [cytoplasm] + L-methionine-R-sulfoxide [cytoplasm] + phosphate [cytoplasm]

137. L-Methionine Sulfoxide diffusion extracellular to periplasm
   L-Methionine Sulfoxide [extracellular] ⇌ L-Methionine Sulfoxide [periplasm]

138. L-methionine S-oxide transport via ABC system, periplasmatic
   ATP [cytoplasm] + H2O [cytoplasm] + L-Methionine Sulfoxide [periplasm] → ADP [cytoplasm] + H+ [cytoplasm] + L-Methionine Sulfoxide [cytoplasm] + phosphate [cytoplasm]

139. D-Methionine diffusion extracellular to periplasm
   D-Methionine [extracellular] ⇌ D-Methionine [periplasm]

140. D-methionine transport via ABC system, periplasmatic
   ATP [cytoplasm] + H2O [cytoplasm] + D-Methionine [periplasm] → ADP [cytoplasm] + H+ [cytoplasm] + D-Methionine [cytoplasm] + phosphate [cytoplasm]

141. L-methionine diffusion extracellular to periplasm
   L-methionine [extracellular] ⇌ L-methionine [periplasm]

142. L-methionine transport via ABC system, periplasmatic
   ATP [cytoplasm] + H2O [cytoplasm] + L-methionine [periplasm] → ADP [cytoplasm] + H+ [cytoplasm] + L-methionine [cytoplasm] + phosphate [cytoplasm]

143. magnesium diffusion extracellular to periplasm
   magnesium [extracellular] ⇌ magnesium [periplasm]

144. magnesium transport via ABC system, periplasmatic
   ATP [cytoplasm] + H2O [cytoplasm] + magnesium [periplasm] → ADP [cytoplasm] + H+ [cytoplasm] + magnesium [cytoplasm] + phosphate [cytoplasm]

145. magnesium transport in/out via permease (no H+), periplasmatic
   magnesium [cytoplasm] ⇌ magnesium [periplasm]

146. Menaquinone Secretion/ Uptake (Menaquinone 8), periplasmatic
   Menaquinone 8 [cytoplasm] ⇌ Menaquinone 8 [periplasm]

147. Menaquinone 8 diffusion extracellular to periplasm
   Menaquinone 8 [extracellular] ⇌ Menaquinone 8 [periplasm]

148. Mn2+ diffusion extracellular to periplasm
   Mn2+ [extracellular] ⇌ Mn2+ [periplasm]

149. manganese transport in via proton symport, periplasmatic
   H+ [periplasm] + Mn2+ [periplasm] → H+ [cytoplasm] + Mn2+ [cytoplasm]

150. Sodium diffusion extracellular to periplasm
   Sodium [extracellular] ⇌ Sodium [periplasm]

151. nark, periplasmatic
   Nitrite [cytoplasm] → Nitrite [periplasm]

152. Nitrite diffusion extracellular to periplasm
   Nitrite [extracellular] ⇌ Nitrite [periplasm]

153. sodium transport out via proton antiport, periplasmatic
   H+ [periplasm] + Sodium [cytoplasm] → H+ [cytoplasm] + Sodium [periplasm]

154. Nicotinamide transport by proton symport reversible, periplasmatic
   H+ [cytoplasm] + Nicotinamide [cytoplasm] ⇌ H+ [periplasm] + Nicotinamide [periplasm]

155. Nicotinamide diffusion extracellular to periplasm
   Nicotinamide [extracellular] ⇌ Nicotinamide [periplasm]

156. Nitrosochloramphenicol diffusion extracellular to periplasm
   Nitrosochloramphenicol [extracellular] ⇌ Nitrosochloramphenicol [periplasm]

157. Nitrosochloramphenicol transport, reversible, hypothetical reaction, periplasmatic
   Nitrosochloramphenicol [periplasm] ⇌ Nitrosochloramphenicol [cytoplasm]

158. Transport of Ammonium ion, periplasmatic
   Ammonium [periplasm] ⇌ Ammonium [cytoplasm]

159. Ammonium diffusion extracellular to periplasm
   Ammonium [extracellular] ⇌ Ammonium [periplasm]

160. nickel diffusion extracellular to periplasm
   nickel [extracellular] ⇌ nickel [periplasm]

161. nickel transport via ABC system, periplasmatic
   ATP [cytoplasm] + H2O [cytoplasm] + nickel [periplasm] → ADP [cytoplasm] + H+ [cytoplasm] + nickel [cytoplasm] + phosphate [cytoplasm]

162. Nitrazepam, Benzalin, Neozepam diffusion extracellular to periplasm
   Nitrazepam, Benzalin, Neozepam [extracellular] ⇌ Nitrazepam, Benzalin, Neozepam [periplasm]

163. Nitrazepam transport, reversible, hypothetical reaction, periplasmatic
   Nitrazepam, Benzalin, Neozepam [periplasm] ⇌ Nitrazepam, Benzalin, Neozepam [cytoplasm]

164. O2 transport in via diffusion, periplasmatic
   O2 [periplasm] → O2 [cytoplasm]

165. O2 diffusion extracellular to periplasm
   O2 [extracellular] ⇌ O2 [periplasm]

166. Protoheme diffusion extracellular to periplasm
   Protoheme [extracellular] ⇌ Protoheme [periplasm]

167. Heme transport via ABC system, periplasmatic
   ATP [cytoplasm] + H2O [cytoplasm] + Protoheme [periplasm] → ADP [cytoplasm] + H+ [cytoplasm] + Protoheme [cytoplasm] + phosphate [cytoplasm]

168. L-phenylalanine diffusion extracellular to periplasm
   L-phenylalanine [extracellular] ⇌ L-phenylalanine [periplasm]

169. L-phenylalanine reversible transport via proton symport, periplasmatic
   H+ [periplasm] + L-phenylalanine [periplasm] ⇌ H+ [cytoplasm] + L-phenylalanine [cytoplasm]

170. Pimelate diffusion extracellular to periplasm
   Pimelate [extracellular] ⇌ Pimelate [periplasm]

171. pimelate transport via diffusion, reversible, periplasmatic
   Pimelate [periplasm] ⇌ Pimelate [cytoplasm]

172. Transport of Orthophosphate, periplasmatic
   H+ [periplasm] + phosphate [periplasm] ⇌ H+ [cytoplasm] + phosphate [cytoplasm]

173. hydrogenphosphate diffusion extracellular to periplasm
   phosphate [extracellular] ⇌ phosphate [periplasm]

174. (R)-Pantothenate diffusion extracellular to periplasm
   (R)-Pantothenate [extracellular] ⇌ (R)-Pantothenate [periplasm]

175. Pantothenate sodium symporter, periplasmatic
   Sodium [periplasm] + (R)-Pantothenate [periplasm] → Sodium [cytoplasm] + (R)-Pantothenate [cytoplasm]

176. Diphosphate export via proton symport, periplasmatic
   H+ [cytoplasm] + Diphosphate [cytoplasm] → H+ [periplasm] + Diphosphate [periplasm]

177. Diphosphate diffusion extracellular to periplasm
   Diphosphate [extracellular] ⇌ Diphosphate [periplasm]

178. L-proline diffusion extracellular to periplasm
   L-proline [extracellular] ⇌ L-proline [periplasm]

179. Transport of Proline via Pat4, periplasmatic
   L-proline [periplasm] ⇌ L-proline [cytoplasm]

180. L-proline transport via ABC system, periplasmatic
   ATP [cytoplasm] + H2O [cytoplasm] + L-proline [periplasm] → ADP [cytoplasm] + H+ [cytoplasm] + phosphate [cytoplasm] + L-proline [cytoplasm]

181. L proline transport in via proton symport, periplasmatic
   H+ [periplasm] + L-proline [periplasm] → H+ [cytoplasm] + L-proline [cytoplasm]

182. Na+/Proline-L Symporter, periplasmatic
   Sodium [periplasm] + L-proline [periplasm] → Sodium [cytoplasm] + L-proline [cytoplasm]

183. Putrescine diffusion extracellular to periplasm
   Putrescine [extracellular] ⇌ Putrescine [periplasm]

184. putrescine transport in via proton symport, periplasmatic
   H+ [periplasm] + Putrescine [periplasm] → H+ [cytoplasm] + Putrescine [cytoplasm]

185. Pyridoxine diffusion extracellular to periplasm
   Pyridoxine [extracellular] ⇌ Pyridoxine [periplasm]

186. Pyridoxine transport via ECF transporter, periplasmatic
   ATP [cytoplasm] + H2O [cytoplasm] + Pyridoxine [periplasm] → ADP [cytoplasm] + H+ [cytoplasm] + phosphate [cytoplasm] + Pyridoxine [cytoplasm]

187. pyruvate diffusion extracellular to periplasm
   Pyruvate [extracellular] ⇌ Pyruvate [periplasm]

188. Transport of Pyruvate Reversible via Proton Symport, periplasmatic
   H+ [periplasm] + Pyruvate [periplasm] ⇌ H+ [cytoplasm] + Pyruvate [cytoplasm]

189. Riboflavin diffusion extracellular to periplasm
   Riboflavin [extracellular] ⇌ Riboflavin [periplasm]

190. riboflavin transport in via proton symport reversible, periplasmatic
   H+ [periplasm] + Riboflavin [periplasm] ⇌ H+ [cytoplasm] + Riboflavin [cytoplasm]

191. L-serine diffusion extracellular to periplasm
   L-serine [extracellular] ⇌ L-serine [periplasm]

192. Major Facilitator (Mfs) Tcdb:2.A.18.8.1, periplasmatic
   H+ [periplasm] + L-serine [periplasm] → H+ [cytoplasm] + L-serine [cytoplasm]

193. Major Facilitator (Mfs) Tcdb:2.A.1.44.1, periplasmatic
   L-serine [periplasm] ⇌ L-serine [cytoplasm]

194. sulfate diffusion extracellular to periplasm
   sulfate [extracellular] ⇌ sulfate [periplasm]

195. sulfate transport in via proton symport, periplasmatic
   H+ [periplasm] + sulfate [periplasm] ⇌ H+ [cytoplasm] + sulfate [cytoplasm]

196. Spermidine diffusion extracellular to periplasm
   Spermidine [extracellular] ⇌ Spermidine [periplasm]

197. spermidine transport via ABC system, periplasmatic, EC 3.6.3.31
   ATP [cytoplasm] + H2O [cytoplasm] + Spermidine [periplasm] → ADP [cytoplasm] + H+ [cytoplasm] + phosphate [cytoplasm] + Spermidine [cytoplasm]

198. Succinate diffusion extracellular to periplasm
   Succinate [extracellular] ⇌ Succinate [periplasm]

199. succinate transport via proton symport, periplasmatic
   H+ [periplasm] + Succinate [periplasm] ⇌ H+ [cytoplasm] + Succinate [cytoplasm]

200. Taurine diffusion extracellular to periplasm
   Taurine [extracellular] ⇌ Taurine [periplasm]

201. Taurocholate diffusion extracellular to periplasm
   taurocholate [extracellular] ⇌ taurocholate [periplasm]

202. taurochenodeoxycholate diffusion extracellular to periplasm
   taurochenodeoxycholate [extracellular] ⇌ taurochenodeoxycholate [periplasm]

203. Taurodeoxycholic acid diffusion extracellular to periplasm
   Taurodeoxycholic acid [extracellular] ⇌ Taurodeoxycholic acid [periplasm]

204. Thiamin diffusion extracellular to periplasm
   Thiamin [extracellular] ⇌ Thiamin [periplasm]

205. Thiamine Transport in via Proton Antiport, periplasmatic
   H+ [cytoplasm] + Thiamin [periplasm] ⇌ H+ [periplasm] + Thiamin [cytoplasm]

206. Thymidine diffusion extracellular to periplasm
   Thymidine [extracellular] ⇌ Thymidine [periplasm]

207. Thymidine Transport in via Proton Symport Reversible, periplasmatic
   H+ [periplasm] + Thymidine [periplasm] ⇌ H+ [cytoplasm] + Thymidine [cytoplasm]

208. Urea diffusion extracellular to periplasm
   Urea [extracellular] ⇌ Urea [periplasm]

209. Urea Transport via Facilitate Diffusion, periplasmatic
   Urea [periplasm] ⇌ Urea [cytoplasm]

210. L-valine diffusion extracellular to periplasm
   L-valine [extracellular] ⇌ L-valine [periplasm]

211. L-valine reversible transport via proton symport, periplasmatic
   H+ [periplasm] + L-valine [periplasm] ⇌ H+ [cytoplasm] + L-valine [cytoplasm]